AGORA2 Escherichia coli KTE121: Arginine and proline metabolism
Organism: Escherichia coli KTE121
44 reactions and 66 genes.

- 1-Pyrroline-4-hydroxy-2-carboxylate + H2O + H+ ⇌ 2,5-Dioxopentanoate + Ammonium in the cytosol. 1-Pyrroline-4-hydroxy-2-carboxylate aminohydrolase (decyclizing) (EC 3.5.4.22), encoded by A1Y9_RS01695. MetaNetX MNXR93752.
- 5-Deoxyadenosine + H2O → 5-deoxyribose + Adenine in the cytosol. 5-deoxyadenosine nuclosidase, no gene assigned.
- trans-Aconitate + S-Adenosyl-L-methionine → E-3-carboxy-2-pentenedioate 6-methyl ester + S-Adenosyl-L-homocysteine in the cytosol. Trans-aconitate methyltransferase (EC 2.1.1.144), encoded by A1Y9_RS19950 or WP_001551134.1. MetaNetX MNXR441.
- S-Adenosyl-L-methionine + [Myeline basic protein] L-arginine ⇌ S-Adenosyl-L-homocysteine + H+ + [Myeline basic protein] N(omega)-methyl-L-arginine in the cytosol. S-Adenosyl-L-methionine:[myelin-basic-protein]-arginine N-omega methyltransferase, encoded by WP_000096053.1.
- N(2)-acetyl-L-ornithine + 2-Oxoglutarate ⇌ 2-acetamido-5-oxopentanoate + L-glutamate in the cytosol. acetylornithine transaminase (EC 2.6.1.11), encoded by 1182711.3.3938_7.peg. MetaNetX MNXR30610.
- ATP + L-glutamate → ADP + L-Glutamate 5-phosphate in the cytosol. glutamate 5-kinase (EC 2.7.2.11), encoded by 1182711.3.4744.peg. MetaNetX MNXR32778.
- L-Glutamate 5-phosphate + H+ + NADPH ⇌ L-Glutamate 5-semialdehyde + NADP+ + phosphate in the cytosol. Glutamate-5-semialdehyde dehydrogenase, reversible (EC 1.2.1.41), encoded by 1182711.3.4745.peg. MetaNetX MNXR2454.
- N(2)-acetyl-L-ornithine + L-glutamate ⇌ N-acetyl-L-glutamate(2-) + Ornithine in the cytosol. ornithine transacetylase (EC 2.3.1.35), encoded by 1182711.3.3937_17.peg. MetaNetX MNXR32051.
- N-acetyl-L-glutamate(2-) + ATP → N-acetyl-L-gamma-glutamyl phosphate(3-) + ADP in the cytosol. acetylglutamate kinase (EC 2.7.2.8), encoded by (WP_001309895.1 or A1Y9_RS06125) or (A1Y9_RS06125 or WP_001309895.1). MetaNetX MNXR382.
- 4-Aminobutanoate + L-arginine ⇌ 4-Guanidinobutanoate + Ornithine in the cytosol. L-Arginine:glycine amidinotransferase, encoded by A1Y9_RS14780 or A1Y9_RS23635 or WP_001003734.1 or A1Y9_RS06185 or A1Y9_RS03640.
- 4-Guanidinobutanoate + H2O ⇌ 4-Aminobutanoate + Urea in the cytosol. 4-Guanidinobutanoate amidinohydrolase, encoded by WP_001550690.1 or A1Y9_RS02040.
- S-Adenosyl-L-methionine + H+ → S-Adenosylmethioninamine + CO2 in the cytosol. Adenosylmethionine Decarboxylase (EC 4.1.1.50), encoded by A1Y9_RS03100. Rhea 15984; KEGG R00178; MetaNetX MNXR95455.
- Allophanate + H2O + 3 H+ → 2 CO2 + 2 Ammonium in the cytosol. allophanate hydrolase (EC 3.5.1.54), encoded by A1Y9_RS00435 and A1Y9_RS00440. MetaNetX MNXR81667.
- 4-Guanidinobutanamide + H2O → 4-Guanidinobutanoate + Ammonium in the cytosol. amidase (EC 3.5.1.4), encoded by A1Y9_RS02495. MetaNetX MNXR81677.
- H2O + 2-Phenylacetamide → Ammonium + phenylacetate in the cytosol. amidase (EC 3.5.1.4), encoded by A1Y9_RS02495. MetaNetX MNXR81678.
- Acetamide + H2O → Acetate + Ammonium in the cytosol. amidase (EC 3.5.1.4), encoded by A1Y9_RS02495. MetaNetX MNXR81680.
- Acrylamide + H2O → acrylate + Ammonium in the cytosol. amidase (EC 3.5.1.4), encoded by A1Y9_RS02495. MetaNetX MNXR81681.
- L-arginine + H+ → agmatinium(2+) + CO2 in the cytosol. arginine decarboxylase (EC 4.1.1.19), encoded by A1Y9_RS05295 or A1Y9_RS12110 or (WP_001295380.1 or WP_001550466.1). MetaNetX MNXR778.
- agmatinium(2+) + H2O → Putrescine + Urea in the cytosol. agmatinase (EC 3.5.3.11), encoded by A1Y9_RS12120 or WP_000105562.1. MetaNetX MNXR558.
- Putrescine + Spermidine ⇌ trimethylenediaminium + Homospermidine in the cytosol. Spermidine:putrescine 4-aminobutyltransferase, encoded by A1Y9_RS06230 or WP_000197201.1.
- 2 Putrescine ⇌ Homospermidine + Ammonium in the cytosol. Putrescine:putrescine 4-aminobutyltransferase (ammonia-forming), encoded by A1Y9_RS06230 or WP_000197201.1.
- 2-Oxoglutarate + Putrescine → 4-Aminobutanal + L-glutamate in the cytosol. Putrescine Transaminase (EC 2.6.1.29), encoded by A1Y9_RS10965 or WP_023063587.1. MetaNetX MNXR32288.
- L-arginine ⇌ D-arginine in the cytosol. Arginine racemase, encoded by A1Y9_RS15280 or A1Y9_RS06765.
- L-arginine + Succinyl-CoA → CoA + H+ + N2-Succinyl-L-arginine in the cytosol. Arginine succinyltransferase (EC 2.3.1.109), encoded by WP_001551209.1 or A1Y9_RS18685. MetaNetX MNXR879.
- 2 H2O + 2 H+ + N2-Succinyl-L-arginine → CO2 + 2 Ammonium + N2-Succinyl-L-ornithine in the cytosol. Succinylarginine dihydrolase (EC 2.6.1.69), encoded by WP_001551207.1 or A1Y9_RS18695. MetaNetX MNXR84149.
- 2-Oxoglutarate + N2-Succinyl-L-ornithine → L-glutamate + N2-Succinyl-L-glutamate 5-semialdehyde in the cytosol. Succinylornithine transaminase (EC 2.6.1.81), encoded by A1Y9_RS18680. MetaNetX MNXR32423.
- H2O + NAD+ + N2-Succinyl-L-glutamate 5-semialdehyde → 2 H+ + NADH + N2-Succinyl-L-glutamate in the cytosol. Succinylglutamic semialdehyde dehydrogenase (EC 1.2.1.71), encoded by A1Y9_RS18690. MetaNetX MNXR4831.
- H2O + N2-Succinyl-L-glutamate → L-glutamate + Succinate in the cytosol. Succinylglutamate desuccinylase (EC 3.5.1.96), encoded by (WP_001551206.1 or A1Y9_RS18700) or (A1Y9_RS18700 or WP_001551206.1). MetaNetX MNXR32394.
- ATP + CO2 + Ammonium → ADP + Carbamoyl phosphate + 2 H+ in the cytosol. Carbamate kinase, encoded by A1Y9_RS02130 or WP_001550681.1 or A1Y9_RS01155 or WP_001550761.1.
- N(2)-acetyl-L-ornithine + Carbamoyl phosphate → N-Acetyl-L-citrulline + phosphate in the cytosol. N-acetylornithine carbamoyltransferase (EC 2.1.3.9), encoded by WP_000098598.1 or A1Y9_RS14775 or WP_001551443.1 or A1Y9_RS12130. MetaNetX MNXR8742.
- creatinine + H2O + H+ ⇌ N-Methylhydantoin + Ammonium in the cytosol. Creatinine iminohydrolase, encoded by A1Y9_RS21310 or WP_001176295.1.
- 2-Oxoglutarate + erythro-4-hydroxy-L-glutamate(1-) → 4-hydroxy-2-oxoglutarate(2-) + L-glutamate in the cytosol. L-Erythro-4-Hydroxyglutamate:2-Oxoglutarate Aminotransferase (EC 2.6.1.1), encoded by A1Y9_RS23120 or WP_000462687.1 or A1Y9_RS07985. MetaNetX MNXR33771.
- 4-hydroxy-2-oxoglutarate(2-) ⇌ glyoxylate + Pyruvate in the cytosol. 2-dehydro-3-deoxy-phosphogluconate aldolase (EC 4.1.2.14), encoded by (A1Y9_RS18170 and A1Y9_RS18170) or A1Y9_RS18170. MetaNetX MNXR1487.
- gamma-glutamyl-gamma-butyraldehyde + H2O + NADP+ ⇌ gamma-glutamyl-gamma aminobutyric acid + 2 H+ + NADPH in the cytosol. gamma-glutamyl-gamma aminobutyric acid dehydrogenase (EC 1.2.1.-), encoded by A1Y9_RS21170 or (WP_000799961.1 or WP_001289165.1 or A1Y9_RS09325). MetaNetX MNXR2598.
- gamma-glutamyl-gamma-butyraldehyde + H2O + NAD+ ⇌ gamma-glutamyl-gamma aminobutyric acid + 2 H+ + NADH in the cytosol. Gamma-glutamyl-gamma aminobutyric acid dehydrogenase, NAD (EC 1.2.1.-), encoded by A1Y9_RS21170 or (A1Y9_RS09325 or WP_000799961.1 or WP_001289165.1). MetaNetX MNXR85589.
- 5-Methylthioadenosine + H2O → 5-Methylthio-D-ribose + Adenine in the cytosol. methylthioadenosine nucleosidase (EC 3.2.2.16), encoded by A1Y9_RS02905 and A1Y9_RS02905. MetaNetX MNXR3638.
- NADP+ + L-proline ⇌ 1-Pyrroline-5-carboxylate + 2 H+ + NADPH in the cytosol. L-ProlineNADP+ 5-oxidoreductase (EC 1.5.1.2), encoded by A1Y9_RS01835 or WP_001550713.1. MetaNetX MNXR7299.
- NAD+ + L-proline → 1-Pyrroline-5-carboxylate + 2 H+ + NADH in the cytosol. L-ProlineNAD+ 5-Oxidoreductase (EC 1.5.1.2, 1.5.99.8), encoded by A1Y9_RS01835 or WP_001550713.1. Rhea 14108; KEGG R01248; MetaNetX MNXR102303.
- FAD + L-proline → 1-Pyrroline-5-carboxylate + FADH2 + H+ in the cytosol. Proline Dehydrogenase (EC 1.5.-.-, 1.5.99.8), encoded by A1Y9_RS22730. KEGG R10507; MetaNetX MNXR103187.
- trans-4-hydroxy-L-proline + FAD ⇌ L-1-Pyrroline-3-hydroxy-5-carboxylate + FADH2 + H+ in the cytosol. Proline dehydrogenase (trans-4-Hydroxy-L-proline) (EC 1.5.99.8), encoded by A1Y9_RS22730. MetaNetX MNXR85051.
- Glutathionylspermidine + H2O → Reduced glutathione + Spermidine in the cytosol. Glutathionylspermidine amidase (EC 3.5.1.78), encoded by A1Y9_RS11375. MetaNetX MNXR2822.
- ATP + Reduced glutathione + Spermidine → ADP + Glutathionylspermidine + H+ + phosphate in the cytosol. Glutathionylspermidine synthetase (EC 6.3.1.8), encoded by A1Y9_RS11375. MetaNetX MNXR2823.
- Acetyl-CoA + Spermidine → N(1)-acetylspermidinium(2+) + CoA + H+ in the cytosol. Spermidine acetyltransferase (EC 2.3.1.57), encoded by A1Y9_RS19775 or WP_001138584.1. MetaNetX MNXR104491.
- Acetyl-CoA + Spermidine → CoA + H+ + N(8)-acetylspermidinium(2+) in the cytosol. Spermidine acetyltransferase (N8) (EC 2.3.1.57, 2.6.1.29), encoded by WP_001138584.1 or A1Y9_RS19775. MetaNetX MNXR104492.